# Nitrogen metabolism - Escherichia coli O7:K1 CE10
KEGG pathway eoc00910
Organism: Escherichia coli O7:K1 CE10 (Prokaryotes > Bacteria > Enterobacteria > Escherichia)
The steps and any description are KEGG's general ones. This genome's genes are matched to them by orthology.
Class: Metabolism > Energy metabolism

The biological process of the nitrogen cycle is a complex interplay among different microorganisms catalyzing different reactions, where nitrogen is found in various oxidation states ranging from +5 in nitrate to -3 in ammonia. The core nitrogen cycle involves four reduction pathways and two oxidation pathways. Nitrogen fixation is the process of reducing atmospheric molecular nitrogen to ammonia, a biologically useful reduced form incorporated into amino acids and other vital compounds. The ability of fixing atmospheric nitrogen by the nitrogenase enzyme complex is present in restricted prokaryotes (diazotrophs). The other reduction pathways are assimilatory nitrate reduction and dissimilatory nitrate reduction both for conversion to ammonia, and denitrification. Denitrification is a respiration in which nitrate or nitrite is reduced as a terminal electron acceptor under low oxygen or anoxic conditions, producing gaseous nitrogen compounds (N2, NO and N2O) to the atmosphere. The two oxidation pathways are nitrification and anaerobic ammonium oxidation (anammox). Nitrification is the oxidation of ammonia (NH3) with oxygen into nitrite followed by the oxidation of nitrite into nitrate. The first step is performed by ammonia-oxidizing microorganisms (e.g., Nitrosomonas and Nitrosococcus) and the second step by nitrite-oxidizing microorganisms (e.g., Nitrobacter). Anammox is a biochemical process of oxidizing ammonium (NH4+) into dinitrogen gas (N2) using nitrite as an electron acceptor. It occurs in the anammoxosome, a membrane bound compartment inside the cytoplasm, of anammox bacteria (e.g., Planctomycetes).

Dissimilatory nitrate reduction, nitrate => ammonia (module M00530, complete in this genome):
1) Nitrate => Nitrite. Nitrite + Acceptor + H2O <=> Nitrate + Reduced acceptor (R00798, EC 1.7.99.-). Catalysed by nitrate reductase / nitrite oxidoreductase, alpha subunit: narG (CE10_1403), narZ (CE10_1657); nitrate reductase / nitrite oxidoreductase, beta subunit: narH (CE10_1404), narY (CE10_1656); nitrate reductase gamma subunit: narI (CE10_1406), narV (CE10_1654); nitrate reductase (cytochrome): napA (CE10_2579); nitrate reductase (cytochrome), electron transfer subunit: napB (CE10_2576). Alternatively: Nitrate + Hydroquinone <=> Nitrite + Quinone + H2O (R09497, EC 1.7.5.1). Catalysed by nitrate reductase / nitrite oxidoreductase, alpha subunit: narG, narZ; nitrate reductase / nitrite oxidoreductase, beta subunit: narH, narY; nitrate reductase gamma subunit: narI, narV. Alternatively: 2 Ferrocytochrome + Nitrate <=> 2 Ferricytochrome + Nitrite + H2O (R03071, EC 1.9.6.1). Catalysed by nitrate reductase (cytochrome): napA.
2) Nitrite => Ammonia. Ammonia + 3 NAD+ + 2 H2O <=> Nitrite + 3 NADH + 3 H+ (R00787, EC 1.7.1.15). Catalysed by nitrite reductase (NADH) large subunit: nirB (CE10_3888); nitrite reductase (NADH) small subunit: nirD (CE10_3889). Alternatively: Ammonia + 2 H2O + 6 Ferricytochrome c <=> Nitrite + 6 Ferrocytochrome c + 6 H+ (R05712, EC 1.7.2.2). Catalysed by nitrite reductase (cytochrome c-552): nrfA (CE10_4784).

Further reactions:
Carbamoyl phosphate => Carbamate. ATP + Carbamate <=> ADP + Carbamoyl phosphate (R01395, EC 2.7.2.2). Catalysed by carbamate kinase: yahI (CE10_0287), ybcF (CE10_0495), yqeA (CE10_3313), arcC (CE10_4996).
Ammonia => L-Glutamine. ATP + L-Glutamate + Ammonia <=> ADP + Orthophosphate + L-Glutamine (R00253, EC 6.3.1.2). Catalysed by glutamine synthetase: glnA (CE10_4533).
L-Glutamate <=> Ammonia. L-Glutamate + NADP+ + H2O <=> 2-Oxoglutarate + Ammonia + NADPH + H+ (R00248, EC 1.4.1.13, 1.4.1.4). Catalysed by glutamate dehydrogenase (NADP+): gdhA (CE10_2042); glutamate synthase (NADPH) large chain: gltB (CE10_3743); glutamate synthase (NADPH) small chain: gltD (CE10_3744).
L-Glutamine => L-Glutamate. 2 L-Glutamate + NADP+ <=> L-Glutamine + 2-Oxoglutarate + NADPH + H+ (R00114, EC 1.4.1.13). Catalysed by glutamate synthase (NADPH) large chain: gltB; glutamate synthase (NADPH) small chain: gltD.
CO2 => HCO3-. HCO3- + H+ <=> CO2 + H2O (R10092, EC 4.2.1.1). Catalysed by carbonic anhydrase: can (CE10_0126), cynT (CE10_0307).
HCO3- + Cyanate => Carbamate. Cyanate + H+ + HCO3- <=> CO2 + Carbamate (R03546, EC 4.2.1.104). Catalysed by cyanate lyase: cynS (CE10_0308).
Hydroxylamine => Ammonia. Ammonia + NAD+ + H2O <=> Hydroxylamine + NADH + H+ (R00143, EC 1.7.99.1). Catalysed by hydroxylamine reductase: hcp (CE10_0897).

Other genes on the map:
narK (CE10_1402): nitrate/nitrite transporter [K02575]
narU (CE10_1658): nitrate/nitrite transporter [K02575]

Modules complete in this genome:
Dissimilatory nitrate reduction, nitrate => ammonia (M00530)
